Carbon metabolism - Occallatibacter bavaricus
KEGG pathway obv01200
Organism: Occallatibacter bavaricus (Prokaryotes > Bacteria > Acidobacteriota > Occallatibacter)
Derived from the reference map by orthology, which does not show that the pathway is active here.
Only part of this genome's gene assignments is listed here.
Class: Pathway map

[Glycine cleavage system (module M00621, partly present)]
1. Glycine + Lipoylprotein => [Protein]-S8-aminomethyldihydrolipoyllysine + CO2. Reaction R03425.
2. [Protein]-S8-aminomethyldihydrolipoyllysine + Tetrahydrofolate <=> Dihydrolipoylprotein + 5,10-Methylenetetrahydrofolate + Ammonia (R04125, EC 2.1.2.10). Catalysed by glycine cleavage system T protein (aminomethyltransferase): gcvT (P8935_03780).
3. Dihydrolipoylprotein => Lipoylprotein. Dihydrolipoylprotein + NAD+ <=> Lipoylprotein + NADH + H+ (R03815, EC 1.8.1.4). Catalysed by dihydrolipoyl dehydrogenase: lpdA (P8935_03965).
4. From the substrate of step 2: Glycine + Tetrahydrofolate => Ammonia + 5,10-Methylenetetrahydrofolate. Glycine + Tetrahydrofolate + NAD+ <=> 5,10-Methylenetetrahydrofolate + Ammonia + CO2 + NADH + H+ (R01221, EC 1.4.1.27). Catalysed by dihydrolipoyl dehydrogenase: lpdA; glycine cleavage system T protein (aminomethyltransferase): gcvT.

[Pentose phosphate pathway, oxidative phase, glucose-6P => ribulose-5P (module M00006, partly present)]
1. beta-D-Glucose 6-phosphate => D-Glucono-1,5-lactone 6-phosphate. Reaction R02736 or R10907.
2. D-Glucono-1,5-lactone 6-phosphate => 6-Phospho-D-gluconate. Reaction R02035.
3. 6-Phospho-D-gluconate => D-Ribulose 5-phosphate. 6-Phospho-D-gluconate + NADP+ <=> D-Ribulose 5-phosphate + CO2 + NADPH + H+ (R01528, EC 1.1.1.44). Catalysed by 6-phosphogluconate dehydrogenase: gnd (P8935_05550). Alternatively: 6-Phospho-D-gluconate + NAD+ <=> D-Ribulose 5-phosphate + CO2 + NADH + H+ (R10221, EC 1.1.1.343). Catalysed by 6-phosphogluconate dehydrogenase: gnd.

[Further reactions]
* Succinate <=> Succinyl-CoA. ATP + Succinate + CoA <=> ADP + Orthophosphate + Succinyl-CoA (R00405, EC 6.2.1.5). Catalysed by succinyl-CoA synthetase alpha subunit: sucD (P8935_21980).
* Phosphoenolpyruvate => Pyruvate. ATP + Pyruvate <=> ADP + Phosphoenolpyruvate (R00200, EC 2.7.1.40). Catalysed by pyruvate kinase: pyk (P8935_10330).
* Acetate => Acetyl-CoA. ATP + Acetate + CoA <=> AMP + Diphosphate + Acetyl-CoA (R00235, EC 6.2.1.1). Catalysed by acetyl-CoA synthetase: acs (P8935_20160).
* Pyruvate => Acetyl-CoA. Pyruvate + CoA + NAD+ <=> Acetyl-CoA + CO2 + NADH + H+ (R00209, EC 1.2.1.104). Catalysed by dihydrolipoyl dehydrogenase: lpdA.
* 2-Oxoglutarate => Succinyl-CoA. 2-Oxoglutarate + CoA + NAD+ <=> Succinyl-CoA + CO2 + NADH + H+ (R08549, EC 1.2.1.105). Catalysed by dihydrolipoyl dehydrogenase: lpdA.

[Other genes on the map]
* prpB (P8935_01060): methylisocitrate lyase [K03417; EC 4.1.3.30]
